Pentose and glucuronate interconversions in Staphylococcus warneri SG1
Subsystem of AGORA 1.03 Staphylococcus warneri SG1, a genome-scale metabolic model of Staphylococcus warneri SG1. It holds 9 reactions and 13 genes.

1. L-arabinitol:NADP oxidoreductase
   L-arabinitol + NADP+ ⇌ L-arabinose + H+ + NADPH  (cytosol)
   Genes: g.31042.CDS.1417 or g.31042.CDS.2381 or g.31042.CDS.997

2. D ribose aldose ketose isomerase
   D-ribose ⇌ D-ribulose  (cytosol)
   Genes: g.31042.CDS.1737

3. glucuronate isomerase (D-glucuronate), EC 5.3.1.12
   D-glucuronate ⇌ D-Fructuronate  (cytosol)
   Genes: g.31042.CDS.2044

4. Mannonate oxidoreductase, EC 1.1.1.57
   D-Mannonate + NAD+ ⇌ D-Fructuronate + H+ + NADH  (cytosol)
   Genes: g.31042.CDS.2144

5. glucuronate isomerase (D-galacturonate), EC 5.3.1.12
   D-Galacturonate ⇌ D-Tagaturonate  (cytosol)
   Genes: g.31042.CDS.2044

6. D-mannonate hydrolyase, EC 4.2.1.8
   D-Mannonate → 2-Dehydro-3-deoxy-D-gluconate + H2O  (cytosol)
   Genes: g.31042.CDS.2418

7. 2-dehydro-3-deoxygluconokinase, EC 2.7.1.178, 2.7.1.45
   2-Dehydro-3-deoxy-D-gluconate + ATP → 2-Dehydro-3-deoxy-D-gluconate 6-phosphate + ADP + H+  (cytosol)
   Genes: 1194526.3.peg.2293

8. L-ribulose-5-phosphate 3-epimerase
   L-Ribulose 5-phosphate ⇌ L-Xylulose 5-phosphate  (cytosol)
   Genes: 1194526.3.peg.1495

9. xylose isomerase, EC 5.3.1.5
   aldehydo-D-xylose ⇌ D-xylulose  (cytosol)
   Genes: g.31042.CDS.909 or g.31042.CDS.2247 or g.31042.CDS.1134 or g.31042.CDS.396

Genes: g.31042.CDS.1417, g.31042.CDS.2381, g.31042.CDS.997, 1194526.3.peg.2293, g.31042.CDS.1737, g.31042.CDS.2044, g.31042.CDS.2144, g.31042.CDS.2418, 1194526.3.peg.1495, g.31042.CDS.909, g.31042.CDS.2247, g.31042.CDS.1134, g.31042.CDS.396